A KEGG organism pathway
Organism: Chryseobacterium sp. IHB B 17019 (Prokaryotes > Bacteria > Bacteroidota > Chryseobacterium)
Projected from a reference pathway through KEGG orthologs, so not all of it need apply to this organism.

## Reactions
Taurine => 5-L-Glutamyl-taurine. (5-L-Glutamyl)-peptide + Taurine <=> Peptide + 5-L-Glutamyl-taurine (R01687, EC 2.3.2.2). Catalysed by gamma-glutamyltranspeptidase / glutathione hydrolase: ATE47_04855.
L-Alanine <=> Pyruvate. L-Alanine + NAD+ + H2O <=> Pyruvate + Ammonia + NADH + H+ (R00396, EC 1.4.1.1). Catalysed by alanine dehydrogenase: ATE47_03740.

This pathway is Taurine and hypotaurine metabolism - Chryseobacterium sp. IHB B 17019.
KEGG pathway cih00430
Class: Metabolism > Metabolism of other amino acids
